blankName (saracardoso/Metabolic_Models): Transport reactions (part 2 of 22)
Organism: Homo sapiens
4034 reactions and 586 genes.

- ATP [cytosol] + folate [cytosol] + H2O [cytosol] → ADP [cytosol] + folate [extracellular] + H+ [cytosol] + Pi [cytosol]. Folate Transport by ABCa11, encoded by ABCB4 or ABCC2 or ABCC1 or ABCC5 or ABCG2 or ABCC11 or ABCC4. Closed in the default model.
- folate [extracellular] + H2O [cytosol] → folate [cytosol] + H2O [extracellular]. Folate Transport via Anion Antiport (EC 3.1.3.11), encoded by SLC19A1. PMID 11375437, 14770311. MetaNetX MNXR99613. Closed in the default model.
- folate [extracellular] + sulfate [cytosol] ⇌ folate [cytosol] + sulfate [extracellular]. Folate Transport by Oats, encoded by SLC22A7 or SLC22A8 or SLC22A11.
- HCO3- [cytosol] + sulfate [extracellular] → HCO3- [extracellular] + sulfate [cytosol]. MAR01914, encoded by SLC26A3 or SLC26A8 or SLC26A1 or SLC26A7 or SLC26A2 or SLC26A9 or SLC26A11. PMID 12759755. Closed in the default model.
- glutathionyl-leukotriene C4 [cytosol] + HCO3- [cytosol] + lithocholate [extracellular] ⇌ glutathionyl-leukotriene C4 [extracellular] + HCO3- [extracellular] + lithocholate [cytosol]. MAR06068, encoded by SLCO1A2 and SLCO1B3. PMID 11076394, 11076396, 14579113. MetaNetX MNXR106063.
- glutathionyl-leukotriene C4 [cytosol] + HCO3- [cytosol] + taurolithocholate [extracellular] ⇌ glutathionyl-leukotriene C4 [extracellular] + HCO3- [extracellular] + taurolithocholate [cytosol]. MAR06071, encoded by SLCO1A2 and SLCO1B3. PMID 11076394, 11076396, 14579113. MetaNetX MNXR106066.
- glutathionyl-leukotriene C4 [cytosol] + glycolithocholate [extracellular] + HCO3- [cytosol] ⇌ glutathionyl-leukotriene C4 [extracellular] + glycolithocholate [cytosol] + HCO3- [extracellular]. MAR06074, encoded by SLCO1A2 and SLCO1B3. PMID 11076394, 11076396, 14579113. MetaNetX MNXR106069.
- glutathionyl-leukotriene C4 [cytosol] + glycoursodeoxycholate [extracellular] + HCO3- [cytosol] ⇌ glutathionyl-leukotriene C4 [extracellular] + glycoursodeoxycholate [cytosol] + HCO3- [extracellular]. MAR06083, encoded by SLCO1A2 and SLCO1B3. PMID 11076394, 11076396, 14579113. MetaNetX MNXR106078.
- glutathionyl-leukotriene C4 [cytosol] + HCO3- [cytosol] + sulfochenodeoxycholate [extracellular] ⇌ glutathionyl-leukotriene C4 [extracellular] + HCO3- [extracellular] + sulfochenodeoxycholate [cytosol]. MAR06092, encoded by SLCO1A2 and SLCO1B3. PMID 11076394, 11076396, 14579113. MetaNetX MNXR106087.
- glutathionyl-leukotriene C4 [cytosol] + HCO3- [cytosol] + leukotriene C4 [extracellular] ⇌ glutathionyl-leukotriene C4 [extracellular] + HCO3- [extracellular] + leukotriene C4 [cytosol]. MAR06126, encoded by SLCO1B1. PMID 14579113, 11076396. MetaNetX MNXR106118.
- estrone 3-sulfate [extracellular] + glutathionyl-leukotriene C4 [cytosol] + HCO3- [cytosol] ⇌ estrone 3-sulfate [cytosol] + glutathionyl-leukotriene C4 [extracellular] + HCO3- [extracellular]. MAR06130, encoded by SLCO1B1. PMID 14579113, 11076396. MetaNetX MNXR106121.
- estrone 3-sulfate [cytosol] → estrone 3-sulfate [endoplasmic reticulum]. MAR07944, no gene assigned. Closed in the default model.
- ATP [cytosol] + estrone 3-sulfate [cytosol] + H2O [cytosol] → ADP [cytosol] + estrone 3-sulfate [extracellular] + H+ [cytosol] + Pi [cytosol]. Estrone-Sulphate Transport by ABCa11, encoded by ABCC11. Rhea 61349, 61348. Closed in the default model.
- estrone 3-sulfate [extracellular] + HCO3- [cytosol] → estrone 3-sulfate [cytosol] + HCO3- [extracellular]. MAR06129, encoded by SLCO1A2 or SLCO4A1 or SLCO1B3 or SLCO1B1 or SLCO2B1 or SLCO1C1 or SLCO3A1. MetaNetX MNXR97961. Closed in the default model.
- HCO3- [cytosol] + S-glutathionyl-ethacrynic acid [cytosol] + ursodeoxycholate [extracellular] ⇌ HCO3- [extracellular] + S-glutathionyl-ethacrynic acid [extracellular] + ursodeoxycholate [cytosol]. MAR06079, encoded by SLCO1A2 and SLCO1B3. PMID 11076394, 11076396, 14579113. MetaNetX MNXR106074.
- HCO3- [cytosol] + reverse triiodthyronine [extracellular] + S-glutathionyl-ethacrynic acid [cytosol] ⇌ HCO3- [extracellular] + reverse triiodthyronine [cytosol] + S-glutathionyl-ethacrynic acid [extracellular]. MAR06119, encoded by SLCO1A2 and SLCO1B3. PMID 14579113, 11076396. MetaNetX MNXR106111.
- dehydroepiandrosterone sulfate [extracellular] + glutathionyl-leukotriene C4 [cytosol] + HCO3- [cytosol] ⇌ dehydroepiandrosterone sulfate [cytosol] + glutathionyl-leukotriene C4 [extracellular] + HCO3- [extracellular]. MAR06133, encoded by SLCO1B1. PMID 14579113, 11076396. MetaNetX MNXR106124.
- dehydroepiandrosterone sulfate [cytosol] → dehydroepiandrosterone sulfate [endoplasmic reticulum]. MAR07951, no gene assigned. MetaNetX MNXR97401. Closed in the default model.
- ATP [cytosol] + dehydroepiandrosterone sulfate [cytosol] + H2O [cytosol] → ADP [cytosol] + dehydroepiandrosterone sulfate [extracellular] + H+ [cytosol] + Pi [cytosol]. Dhea Transport by ABCa11, encoded by ABCC11. Closed in the default model.
- dehydroepiandrosterone sulfate [extracellular] + HCO3- [cytosol] + S-glutathionyl-2-4-dinitrobenzene [cytosol] → dehydroepiandrosterone sulfate [cytosol] + HCO3- [extracellular] + S-glutathionyl-2-4-dinitrobenzene [extracellular]. MAR06134, encoded by SLCO1B1. PMID 14579113, 11076396. MetaNetX MNXR106125. Closed in the default model.
- 20-hydroxy-arachidonate [cytosol] + glutathionyl-leukotriene C4 [extracellular] + HCO3- [extracellular] → 20-hydroxy-arachidonate [extracellular] + glutathionyl-leukotriene C4 [cytosol] + HCO3- [cytosol]. MAR06142, encoded by SLCO1B1. PMID 14579113, 11076396. MetaNetX MNXR106133. Closed in the default model.
- glutathionyl-leukotriene C4 [cytosol] + HCO3- [cytosol] + noradrenaline [extracellular] → glutathionyl-leukotriene C4 [extracellular] + HCO3- [extracellular] + noradrenaline [cytosol]. MAR01898, encoded by SLC7A9 or SLCO1A2 or SLCO1B3. PMID 14579113. MetaNetX MNXR106300. Closed in the default model.
- 20-hydroxy-arachidonate [cytosol] + HCO3- [extracellular] + S-glutathionyl-2-4-dinitrobenzene [extracellular] → 20-hydroxy-arachidonate [extracellular] + HCO3- [cytosol] + S-glutathionyl-2-4-dinitrobenzene [cytosol]. MAR06143, encoded by SLCO1B1. PMID 14579113, 11076396. MetaNetX MNXR106134. Closed in the default model.
- HCO3- [cytosol] + taurocholate [extracellular] → HCO3- [extracellular] + taurocholate [cytosol]. MAR01878, encoded by SLCO1A2 or SLCO4A1 or SLCO1B3 or SLCO1B1. MetaNetX MNXR104742. Closed in the default model.
- 20-hydroxy-arachidonate [cytosol] + HCO3- [extracellular] + S-glutathionyl-ethacrynic acid [extracellular] → 20-hydroxy-arachidonate [extracellular] + HCO3- [cytosol] + S-glutathionyl-ethacrynic acid [cytosol]. MAR06144, encoded by SLCO1B1. PMID 14579113, 11076396. MetaNetX MNXR106135. Closed in the default model.
- HCO3- [cytosol] + noradrenaline [extracellular] + S-glutathionyl-2-4-dinitrobenzene [cytosol] → HCO3- [extracellular] + noradrenaline [cytosol] + S-glutathionyl-2-4-dinitrobenzene [extracellular]. MAR01899, encoded by SLC7A9 or SLCO1A2 or SLCO1B3. PMID 14579113. MetaNetX MNXR106301. Closed in the default model.
- HCO3- [extracellular] + PEP [cytosol] ⇌ HCO3- [cytosol] + PEP [extracellular]. Transport of Phosphoenolpyruvate (EC 1.5.1.2), no gene assigned.
- HCO3- [cytosol] + noradrenaline [extracellular] + S-glutathionyl-ethacrynic acid [cytosol] → HCO3- [extracellular] + noradrenaline [cytosol] + S-glutathionyl-ethacrynic acid [extracellular]. MAR01900, encoded by SLC7A9 or SLCO1A2 or SLCO1B3. PMID 14579113. MetaNetX MNXR106302. Closed in the default model.
- 3alpha,12alpha-dihydroxy-5beta-cholanate [cytosol] + HCO3- [extracellular] ⇌ HCO3- [cytosol] + 3alpha,12alpha-dihydroxy-5beta-cholanate [extracellular]. Transport of Deoxycholate, Antiport with Bicarbonate, no gene assigned. PMID 9334206.
- glutathionyl-leukotriene C4 [cytosol] + HCO3- [cytosol] + serotonin [extracellular] → glutathionyl-leukotriene C4 [extracellular] + HCO3- [extracellular] + serotonin [cytosol]. MAR01901, encoded by SLC7A9 or SLCO1A2 or SLCO1B3. PMID 14579113. MetaNetX MNXR106303. Closed in the default model.
- HCO3- [extracellular] + taurodeoxycholate [cytosol] ⇌ HCO3- [cytosol] + taurodeoxycholate [extracellular]. Transport of Taurodeoxycholate, Antiport with Bicarbonate, no gene assigned. PMID 9334206.
- HCO3- [cytosol] + serotonin [extracellular] + S-glutathionyl-2-4-dinitrobenzene [cytosol] → HCO3- [extracellular] + serotonin [cytosol] + S-glutathionyl-2-4-dinitrobenzene [extracellular]. MAR01902, encoded by SLC7A9 or SLCO1A2 or SLCO1B3. PMID 14579113. MetaNetX MNXR106304. Closed in the default model.
- HCO3- [extracellular] + 5beta-cholestane-3alpha,7alpha,12alpha,24s,25-pentol [cytosol] → HCO3- [cytosol] + 5beta-cholestane-3alpha,7alpha,12alpha,24s,25-pentol [extracellular]. Transport of 5Beta-Cholestane-3Alpha, 7Alpha, 12Alpha, 24S, 25-Pentol, Atiport with Bicarbonate, no gene assigned. PMID 9334206. Closed in the default model.
- HCO3- [cytosol] + serotonin [extracellular] + S-glutathionyl-ethacrynic acid [cytosol] → HCO3- [extracellular] + serotonin [cytosol] + S-glutathionyl-ethacrynic acid [extracellular]. MAR01903, encoded by SLC7A9 or SLCO1A2 or SLCO1B3. PMID 14579113. MetaNetX MNXR106305. Closed in the default model.
- HCO3- [extracellular] + malonate [cytosol] → HCO3- [cytosol] + malonate [extracellular]. Malonate Transport, Antiport with Bicarbonate, no gene assigned. PMID 3627105. Closed in the default model.
- acetylcholine [extracellular] + glutathionyl-leukotriene C4 [cytosol] + HCO3- [cytosol] → acetylcholine [cytosol] + glutathionyl-leukotriene C4 [extracellular] + HCO3- [extracellular]. MAR01904, encoded by SLC7A9 or SLCO1A2 or SLCO1B3. PMID 14579113. MetaNetX MNXR106306. Closed in the default model.
- acetylcholine [cytosol] → acetylcholine [extracellular]. MAR06245, encoded by SLC22A2 or SLC22A3 or SLC22A1. PMID 12883891. MetaNetX MNXR95267. Closed in the default model.
- acetylcholine [extracellular] + HCO3- [cytosol] + S-glutathionyl-2-4-dinitrobenzene [cytosol] → acetylcholine [cytosol] + HCO3- [extracellular] + S-glutathionyl-2-4-dinitrobenzene [extracellular]. MAR01905, encoded by SLC7A9 or SLCO1A2 or SLCO1B3. PMID 14579113. MetaNetX MNXR106307. Closed in the default model.
- 3 acetylcholine [cytosol] + 2 ATP [cytosol] + 2 H2O [cytosol] → 3 acetylcholine [extracellular] + 2 ADP [cytosol] + 2 H+ [cytosol] + 2 Pi [cytosol]. MAR07681, encoded by SLC18A3. MetaNetX MNXR95266. Closed in the default model.
- acetylcholine [extracellular] + HCO3- [cytosol] + S-glutathionyl-ethacrynic acid [cytosol] → acetylcholine [cytosol] + HCO3- [extracellular] + S-glutathionyl-ethacrynic acid [extracellular]. MAR01906, encoded by SLC7A9 or SLCO1A2 or SLCO1B3. PMID 14579113. MetaNetX MNXR106308. Closed in the default model.
- acetylcholine [cytosol] → acetylcholine [nucleus]. MAR08363, no gene assigned. MetaNetX MNXR95267. Closed in the default model.
- acetylcholine [cytosol] + ATP [cytosol] + H2O [cytosol] → acetylcholine [extracellular] + ADP [cytosol] + H+ [cytosol] + Pi [cytosol]. Acetylcholine Secretion via Secretory Vesicle (ATP Driven), encoded by SLC18A3. PMID 12827358, 15383652. MetaNetX MNXR95266. Closed in the default model.
- acetylcholine [extracellular] + GSH [cytosol] + HCO3- [cytosol] → acetylcholine [cytosol] + GSH [extracellular] + HCO3- [extracellular]. MAR06216, encoded by SLCO1A2 and SLCO1B3. PMID 14579113. MetaNetX MNXR106208. Closed in the default model.
- HCO3- [cytosol] + Ursodeoxycholic acid 3-sulfate [extracellular] ⇌ HCO3- [extracellular] + Ursodeoxycholic acid 3-sulfate [cytosol]. Ursodeoxycholic acid 3-sulfate transport via bicarbonate countertransport, encoded by SLCO1B3 or SLCO1B1. PMID 19131563.
- ATP [cytosol] + H2O [cytosol] + Ursodeoxycholic acid 3-sulfate [cytosol] → ADP [cytosol] + H+ [cytosol] + Pi [cytosol] + Ursodeoxycholic acid 3-sulfate [extracellular]. Ursodeoxycholic acid 3-sulfate ABC bile acid transporter, encoded by ABCC2 or ABCC3 or ABCG2 or ABCC4. PMID 19131563, 25210150. Closed in the default model.
- dopamine [extracellular] + glutathionyl-leukotriene C4 [cytosol] + HCO3- [cytosol] → dopamine [cytosol] + glutathionyl-leukotriene C4 [extracellular] + HCO3- [extracellular]. MAR01907, encoded by SLC7A9 or SLCO1A2 or SLCO1B3. PMID 14579113. MetaNetX MNXR106309. Closed in the default model.
- dopamine [cytosol] ⇌ dopamine [extracellular]. MAR06732, encoded by SLC22A2 or SLC22A3 or SLC29A4 or SLC22A1. PMID 12883891. MetaNetX MNXR97758.
- dopamine [extracellular] + HCO3- [cytosol] + S-glutathionyl-2-4-dinitrobenzene [cytosol] → dopamine [cytosol] + HCO3- [extracellular] + S-glutathionyl-2-4-dinitrobenzene [extracellular]. MAR01908, encoded by SLC7A9 or SLCO1A2 or SLCO1B3. PMID 14579113. MetaNetX MNXR106310. Closed in the default model.
- 2 ATP [cytosol] + 3 dopamine [cytosol] + 2 H2O [cytosol] → 2 ADP [cytosol] + 3 dopamine [extracellular] + 2 H+ [cytosol] + 2 Pi [cytosol]. MAR07636, encoded by SLC18A1 or SLC18A2. MetaNetX MNXR97756. Closed in the default model.
- dopamine [extracellular] + HCO3- [cytosol] + S-glutathionyl-ethacrynic acid [cytosol] → dopamine [cytosol] + HCO3- [extracellular] + S-glutathionyl-ethacrynic acid [extracellular]. MAR01909, encoded by SLC7A9 or SLCO1A2 or SLCO1B3. PMID 14579113. MetaNetX MNXR106311. Closed in the default model.
- ATP [cytosol] + dopamine [cytosol] + H2O [cytosol] → ADP [cytosol] + dopamine [extracellular] + H+ [cytosol] + Pi [cytosol]. Secretion of Dopamine via Secretory Vesicle (ATP Driven) (EC 2.1.1.6), encoded by SLC18A1 or SLC18A2. PMID 12827358, 15383652. MetaNetX MNXR97756. Closed in the default model.
- dopamine [extracellular] + GSH [cytosol] + HCO3- [cytosol] → dopamine [cytosol] + GSH [extracellular] + HCO3- [extracellular]. MAR06217, encoded by SLCO1A2 and SLCO1B3. PMID 14579113. MetaNetX MNXR106209. Closed in the default model.
- dopamine [extracellular] + 2 Na+ [extracellular] → dopamine [cytosol] + 2 Na+ [cytosol]. MAR06733, encoded by SLC6A2 or SLC6A3. Closed in the default model.
- dopamine [extracellular] + Na+ [extracellular] → dopamine [cytosol] + Na+ [cytosol]. MAR09614, encoded by SLC6A3. Closed in the default model.
- dopamine [extracellular] + H+ [extracellular] → dopamine [cytosol] + H+ [cytosol]. Dopa Transport by Ent4, encoded by SLC29A4. Closed in the default model.
- glutathionyl-leukotriene C4 [cytosol] + HCO3- [cytosol] + histamine [extracellular] → glutathionyl-leukotriene C4 [extracellular] + HCO3- [extracellular] + histamine [cytosol]. MAR04433, encoded by SLCO1A2 and SLCO1B3. PMID 14579113. MetaNetX MNXR106297. Closed in the default model.
- histamine [cytosol] ⇌ histamine [extracellular]. MAR04999, encoded by SLC22A2 or SLC22A3 or SLC22A1. PMID 12883891. MetaNetX MNXR100641.
- HCO3- [cytosol] + histamine [extracellular] + S-glutathionyl-2-4-dinitrobenzene [cytosol] → HCO3- [extracellular] + histamine [cytosol] + S-glutathionyl-2-4-dinitrobenzene [extracellular]. MAR04434, encoded by SLCO1A2 and SLCO1B3. PMID 14579113. MetaNetX MNXR106298. Closed in the default model.
- 2 ATP [cytosol] + 2 H2O [cytosol] + 3 histamine [cytosol] → 2 ADP [cytosol] + 2 H+ [cytosol] + 3 histamine [extracellular] + 2 Pi [cytosol]. MAR07633, encoded by SLC18A1 or SLC18A2. MetaNetX MNXR100640. Closed in the default model.
- HCO3- [cytosol] + histamine [extracellular] + S-glutathionyl-ethacrynic acid [cytosol] → HCO3- [extracellular] + histamine [cytosol] + S-glutathionyl-ethacrynic acid [extracellular]. MAR04435, encoded by SLCO1A2 and SLCO1B3. PMID 14579113. MetaNetX MNXR106299. Closed in the default model.
- ATP [cytosol] + H2O [cytosol] + histamine [cytosol] → ADP [cytosol] + H+ [cytosol] + histamine [extracellular] + Pi [cytosol]. Histamine Secretion via Secretory Vesicle (ATP Driven) (EC 2.7.1.1), encoded by SLC18A1 or SLC18A2. PMID 12827358, 15383652. MetaNetX MNXR100640. Closed in the default model.
- GSH [cytosol] + HCO3- [cytosol] + histamine [extracellular] → GSH [extracellular] + HCO3- [extracellular] + histamine [cytosol]. MAR04436, encoded by SLCO1A2 and SLCO1B3. PMID 14579113. MetaNetX MNXR106205. Closed in the default model.
- histamine + SAM → H+ + SAH + N-methylhistamine in the extracellular. S-Adenosyl-L-Methionine:Histamine N-Tele-Methyltransferase, Extracellular, encoded by HNMT. PMID 12358773.
- N-methylhistamine [cytosol] ⇌ N-methylhistamine [extracellular]. Facilitated Diffusion Through Uniport Oct1 into Extracellular Space (EC 3.6.3.44), encoded by SLC22A3. PMID 12883891, 16648665.
- 2 HCO3- [cytosol] + sulfate [extracellular] → 2 HCO3- [extracellular] + sulfate [cytosol]. MAR04946, encoded by SLC26A3 or SLC26A8 or SLC26A1 or SLC26A7 or SLC26A2 or SLC26A9 or SLC26A11. PMID 12759755. MetaNetX MNXR104463. Closed in the default model.
- 2 ATP [cytosol] + 2 H2O [cytosol] + sulfate [cytosol] → 2 ADP [cytosol] + 2 H+ [cytosol] + 2 Pi [cytosol] + sulfate [extracellular]. MAR01913, no gene assigned. PMID 15297262. MetaNetX MNXR105437. Closed in the default model.
- 2 Na+ [extracellular] + sulfate [extracellular] → 2 Na+ [cytosol] + sulfate [cytosol]. MAR07699, encoded by SLC13A1 or SLC13A4. MetaNetX MNXR104467. Closed in the default model.
- chloride [extracellular] + 2 sulfate [cytosol] → chloride [cytosol] + 2 sulfate [extracellular]. MAR06530, encoded by SLC26A6.
- 3 Na+ [extracellular] + sulfate [extracellular] → 3 Na+ [cytosol] + sulfate [cytosol]. MAR07700, encoded by SLC13A1. MetaNetX MNXR104468. Closed in the default model.
- sulfate [cytosol] ⇌ sulfate [lysosome]. MAR07770, no gene assigned. Rhea 34986, 34983; MetaNetX MNXR104469.
- ATP [cytosol] + H2O [cytosol] + sulfate [cytosol] → ADP [cytosol] + H+ [cytosol] + Pi [cytosol] + sulfate [extracellular]. Active Transport (EC 4.1.3.6), no gene assigned. PMID 15297262. Rhea 10193, 10192; MetaNetX MNXR105437. Closed in the default model.
- oxalate [cytosol] + 2 sulfate [extracellular] → oxalate [extracellular] + 2 sulfate [cytosol]. MAR08736, encoded by SLC26A6. MetaNetX MNXR104465.
- 2 HCO3- [cytosol] + oxalate [extracellular] → 2 HCO3- [extracellular] + oxalate [cytosol]. MAR07902, encoded by SLC26A3 or SLC26A1 or SLC26A2. MetaNetX MNXR102235.
- oxalate [cytosol] + Pi [mitochondria] → oxalate [mitochondria] + Pi [cytosol]. MAR06331, encoded by SLC25A10. PMID 14598172, 10585886, 4424886, 4441366, 5099217, 8329439. MetaNetX MNXR106293. Closed in the default model.
- citrate [mitochondria] + oxalate [cytosol] → citrate [cytosol] + oxalate [mitochondria]. Mitochondrial Carrier (Mc) Tcdb:2.A.29.7.2, encoded by SLC25A1. PMID 14598172, 16919238, 17173541, 18406340, 8132483. MetaNetX MNXR106255. Closed in the default model.
- citrate [cytosol] + malate [mitochondria] → citrate [mitochondria] + malate [cytosol]. Citrate Transport, Mitochondrial (EC 4.2.1.56), encoded by SLC25A1. PMID 14598172. MetaNetX MNXR96753. Closed in the default model.
- AKG [cytosol] + citrate [mitochondria] → AKG [mitochondria] + citrate [cytosol]. Mitochondrial Carrier (Mc) Tcdb:2.A.29.7.2, encoded by SLC25A1. PMID 14598172, 16919238, 17173541, 18406340, 8132483. MetaNetX MNXR95654. Closed in the default model.
- citrate [cytosol] + succinate [mitochondria] → citrate [mitochondria] + succinate [cytosol]. Mitochondrial Carrier (Mc) Tcdb:2.A.29.7.2, encoded by SLC25A1. PMID 14598172, 16919238, 17173541, 18406340, 8132483. Rhea 28838, 28835; MetaNetX MNXR96752. Closed in the default model.
- succinate [cytosol] + sulfate [mitochondria] → succinate [mitochondria] + sulfate [cytosol]. MAR04863, encoded by SLC25A10. PMID 14598172, 10585886, 4424886, 4441366, 5099217, 8329439. MetaNetX MNXR105395. Closed in the default model.
- sulfate [cytosol] + 5-hydroxyindoleacetate [extracellular] ⇌ 5-hydroxyindoleacetate [cytosol] + sulfate [extracellular]. Transport of 5-Hydroxyindoleacetate, encoded by SLC4A1.
- 2 H+ [extracellular] + sulfate [extracellular] → 2 H+ [cytosol] + sulfate [cytosol]. MAR09590, encoded by SLC26A1 or SLC26A2. Closed in the default model.
- sulfate [cytosol] + quinolinate [extracellular] ⇌ quinolinate [cytosol] + sulfate [extracellular]. Transport of Quinolinic Acid, encoded by SLC22A6.
- methylmalonate [cytosol] + sulfate [extracellular] → sulfate [cytosol] + methylmalonate [extracellular]. Transport of Methylmalonate, Antiport with Sulphate, no gene assigned. PMID 18213522. Closed in the default model.
- methylmalonate [cytosol] + sulfite [extracellular] ⇌ sulfite [cytosol] + methylmalonate [extracellular]. Transport of Methylmalonate, Antiport with Sulphite, no gene assigned. PMID 18213522.
- methylmalonate [cytosol] + thiosulfate [extracellular] ⇌ thiosulfate [cytosol] + methylmalonate [extracellular]. Transport of Methylmalonate, Antiport with Thio-Sulphate, no gene assigned. PMID 18213522.
- methylmalonate [cytosol] + Pi [extracellular] ⇌ Pi [cytosol] + methylmalonate [extracellular]. Transport of Methylmalonate, Antiport with Phsophate, no gene assigned. PMID 18213522.
- Na+ [cytosol] + sulfite [cytosol] → Na+ [extracellular] + sulfite [extracellular]. MAR03951, no gene assigned. Closed in the default model.
- 2 ferricytochrome C [mitochondria] + H2O [cytosol] + sulfite [cytosol] → 2 ferrocytochrome C [mitochondria] + 2 H+ [cytosol] + sulfate [cytosol]. MAR04184 (EC 1.8.2.1), encoded by SUOX. PMID 17459792. KEGG R00528; MetaNetX MNXR106563. Closed in the default model.
- succinate [cytosol] + sulfite [mitochondria] → succinate [mitochondria] + sulfite [cytosol]. MAR04864, encoded by SLC25A10. PMID 14598172, 10585886, 4424886, 4441366, 5099217, 8329439. MetaNetX MNXR105396. Closed in the default model.
- succinate [cytosol] ⇌ succinate [peroxisome]. MAR06987, no gene assigned.
- isocitrate [mitochondria] + succinate [cytosol] → isocitrate [cytosol] + succinate [mitochondria]. Mitochondrial Carrier (Mc) Tcdb:2.A.29.7.2, encoded by SLC25A1. PMID 14598172, 16919238, 17173541, 18406340, 8132483. MetaNetX MNXR106256. Closed in the default model.
- malate [cytosol] + sulfate [mitochondria] → malate [mitochondria] + sulfate [cytosol]. MAR04867, encoded by SLC25A10. PMID 14598172, 10585886, 4424886, 4441366, 5099217, 8329439. MetaNetX MNXR101349. Closed in the default model.
- malate [cytosol] + sulfite [mitochondria] → malate [mitochondria] + sulfite [cytosol]. MAR04868, encoded by SLC25A10. PMID 14598172, 10585886, 4424886, 4441366, 5099217, 8329439. MetaNetX MNXR101348. Closed in the default model.
- malate [cytosol] + thiosulfate [mitochondria] → malate [mitochondria] + thiosulfate [cytosol]. MAR06522, encoded by SLC25A10. MetaNetX MNXR101357. Closed in the default model.
- malate [peroxisome] ⇌ malate [cytosol]. Transport Reaction for Malate, no gene assigned. PMID 17173541. MetaNetX MNXR101367.
- malate [extracellular] ⇌ malate [cytosol]. Transport of L-Malate, no gene assigned. MetaNetX MNXR101367.
- isocitrate [mitochondria] + oxalate [cytosol] → isocitrate [cytosol] + oxalate [mitochondria]. Mitochondrial Carrier (Mc) Tcdb:2.A.29.7.2, encoded by SLC25A1. PMID 14598172, 16919238, 17173541, 18406340, 8132483. MetaNetX MNXR106257. Closed in the default model.
- HCO3- [cytosol] + Na+ [cytosol] → HCO3- [extracellular] + Na+ [extracellular]. MAR05432, encoded by SLC4A7. MetaNetX MNXR100485. Closed in the default model.
- HCO3- [cytosol] + 2 Na+ [cytosol] → HCO3- [extracellular] + 2 Na+ [extracellular]. MAR05448, encoded by SLC4A4 or SLC4A5. PMID 14722772. MetaNetX MNXR100573. Closed in the default model.
- GSH [cytosol] + HCO3- [cytosol] + taurolithocholate [extracellular] → GSH [extracellular] + HCO3- [extracellular] + taurolithocholate [cytosol]. MAR06061, encoded by SLCO1A2 and SLCO1B3. PMID 11076394, 11076396, 14579113. MetaNetX MNXR106041. Closed in the default model.
- taurolithocholate [cytosol] → taurolithocholate [peroxisome]. Transprot of Taurolithocholate, Peroxisomal, no gene assigned. Closed in the default model.
- glycolithocholate [extracellular] + GSH [cytosol] + HCO3- [cytosol] → glycolithocholate [cytosol] + GSH [extracellular] + HCO3- [extracellular]. MAR06062, encoded by SLCO1A2 and SLCO1B3. PMID 11076394, 11076396, 14579113. MetaNetX MNXR106042. Closed in the default model.
- GSH [cytosol] + HCO3- [cytosol] + ursodeoxycholate [extracellular] → GSH [extracellular] + HCO3- [extracellular] + ursodeoxycholate [cytosol]. MAR06063, encoded by SLCO1A2 and SLCO1B3. PMID 11076394, 11076396, 14579113. MetaNetX MNXR106043. Closed in the default model.
- ATP [cytosol] + H2O [cytosol] + ursodeoxycholate [cytosol] → ADP [cytosol] + H+ [cytosol] + Pi [cytosol] + ursodeoxycholate [extracellular]. Transport of Bile Acid, Ursodeoxycholate, Active Transport, encoded by ABCC2 or ABCB11 or ABCC3 or ABCC4. PMID 19498215. Closed in the default model.
- glutathionyl-leukotriene C4 [cytosol] + HCO3- [cytosol] + ursodeoxycholate [extracellular] → glutathionyl-leukotriene C4 [extracellular] + HCO3- [extracellular] + ursodeoxycholate [cytosol]. MAR06077, encoded by SLCO1A2 and SLCO1B3. PMID 11076394, 11076396, 14579113. MetaNetX MNXR106072. Closed in the default model.
- HCO3- [cytosol] + S-glutathionyl-2-4-dinitrobenzene [cytosol] + ursodeoxycholate [extracellular] → HCO3- [extracellular] + S-glutathionyl-2-4-dinitrobenzene [extracellular] + ursodeoxycholate [cytosol]. MAR06078, encoded by SLCO1A2 and SLCO1B3. PMID 11076394, 11076396, 14579113. MetaNetX MNXR106073. Closed in the default model.
- HCO3- [cytosol] + ursodeoxycholate [extracellular] → HCO3- [extracellular] + ursodeoxycholate [cytosol]. Ursodeoxycholic acid transport via bicarbonate countertransport, encoded by SLCO1B3 or SLCO1B1 or SLC51A or SLC51B. PMID 25210150, 26579438. Closed in the default model.
- 2 Na+ [extracellular] + ursodeoxycholate [extracellular] → 2 Na+ [cytosol] + ursodeoxycholate [cytosol]. Ursodeoxycholic acid transport via sodium cotransport, encoded by SLC10A1 or SLC10A2. PMID 25210150, 26579438. Closed in the default model.
- glycoursodeoxycholate [extracellular] + GSH [cytosol] + HCO3- [cytosol] → glycoursodeoxycholate [cytosol] + GSH [extracellular] + HCO3- [extracellular]. MAR06065, encoded by SLCO1A2 and SLCO1B3. PMID 11076394, 11076396, 14579113. MetaNetX MNXR106045. Closed in the default model.
- GSH [cytosol] + HCO3- [cytosol] + sulfotaurolithocholate [extracellular] → GSH [extracellular] + HCO3- [extracellular] + sulfotaurolithocholate [cytosol]. MAR06067, encoded by SLCO1A2 and SLCO1B3. PMID 11076394, 11076396, 14579113. MetaNetX MNXR106047. Closed in the default model.
- ATP [cytosol] + H2O [cytosol] + sulfotaurolithocholate [cytosol] → ADP [cytosol] + H+ [cytosol] + Pi [cytosol] + sulfotaurolithocholate [extracellular]. MAR06392, encoded by ABCC1. PMID 17404808. MetaNetX MNXR106316. Closed in the default model.
- glutathionyl-leukotriene C4 [cytosol] + HCO3- [cytosol] + sulfotaurolithocholate [extracellular] → glutathionyl-leukotriene C4 [extracellular] + HCO3- [extracellular] + sulfotaurolithocholate [cytosol]. MAR06089, encoded by SLCO1A2 and SLCO1B3. PMID 11076394, 11076396, 14579113. MetaNetX MNXR106084. Closed in the default model.
- HCO3- [cytosol] + S-glutathionyl-2-4-dinitrobenzene [cytosol] + sulfotaurolithocholate [extracellular] → HCO3- [extracellular] + S-glutathionyl-2-4-dinitrobenzene [extracellular] + sulfotaurolithocholate [cytosol]. MAR06090, encoded by SLCO1A2 and SLCO1B3. PMID 11076394, 11076396, 14579113. MetaNetX MNXR106085. Closed in the default model.
- HCO3- [cytosol] + S-glutathionyl-ethacrynic acid [cytosol] + sulfotaurolithocholate [extracellular] → HCO3- [extracellular] + S-glutathionyl-ethacrynic acid [extracellular] + sulfotaurolithocholate [cytosol]. MAR06091, encoded by SLCO1A2 and SLCO1B3. PMID 11076394, 11076396, 14579113. MetaNetX MNXR106086. Closed in the default model.
- Na+ [extracellular] + sulfotaurolithocholate [extracellular] → Na+ [cytosol] + sulfotaurolithocholate [cytosol]. MAR09621, encoded by SLC10A6.
- HCO3- [cytosol] + lithocholate [extracellular] + S-glutathionyl-2-4-dinitrobenzene [cytosol] → HCO3- [extracellular] + lithocholate [cytosol] + S-glutathionyl-2-4-dinitrobenzene [extracellular]. MAR06069, encoded by SLCO1A2 and SLCO1B3. PMID 11076394, 11076396, 14579113. MetaNetX MNXR106064. Closed in the default model.
- ATP [cytosol] + H2O [cytosol] + lithocholate [cytosol] → ADP [cytosol] + H+ [cytosol] + lithocholate [extracellular] + Pi [cytosol]. Transport of Lithocholate, Active Transport (EC 6.3.2.11), encoded by ABCB11 or ABCC3 or ABCC11. PMID 19498215. Closed in the default model.
- HCO3- [cytosol] + lithocholate [extracellular] + S-glutathionyl-ethacrynic acid [cytosol] → HCO3- [extracellular] + lithocholate [cytosol] + S-glutathionyl-ethacrynic acid [extracellular]. MAR06070, encoded by SLCO1A2 and SLCO1B3. PMID 11076394, 11076396, 14579113. MetaNetX MNXR106065. Closed in the default model.
- lithocholate [cytosol] + Na+ [cytosol] → lithocholate [extracellular] + Na+ [extracellular]. Transport of Lithocholate, Sodium Symport, encoded by SLC10A1. PMID 19498215. Closed in the default model.
- HCO3- [cytosol] + S-glutathionyl-2-4-dinitrobenzene [cytosol] + taurolithocholate [extracellular] → HCO3- [extracellular] + S-glutathionyl-2-4-dinitrobenzene [extracellular] + taurolithocholate [cytosol]. MAR06072, encoded by SLCO1A2 and SLCO1B3. PMID 11076394, 11076396, 14579113. MetaNetX MNXR106067. Closed in the default model.
- HCO3- [cytosol] + S-glutathionyl-ethacrynic acid [cytosol] + taurolithocholate [extracellular] → HCO3- [extracellular] + S-glutathionyl-ethacrynic acid [extracellular] + taurolithocholate [cytosol]. MAR06073, encoded by SLCO1A2 and SLCO1B3. PMID 11076394, 11076396, 14579113. MetaNetX MNXR106068. Closed in the default model.
- glycolithocholate [extracellular] + HCO3- [cytosol] + S-glutathionyl-2-4-dinitrobenzene [cytosol] → glycolithocholate [cytosol] + HCO3- [extracellular] + S-glutathionyl-2-4-dinitrobenzene [extracellular]. MAR06075, encoded by SLCO1A2 and SLCO1B3. PMID 11076394, 11076396, 14579113. MetaNetX MNXR106070. Closed in the default model.
- glycolithocholate [extracellular] + HCO3- [cytosol] + S-glutathionyl-ethacrynic acid [cytosol] → glycolithocholate [cytosol] + HCO3- [extracellular] + S-glutathionyl-ethacrynic acid [extracellular]. MAR06076, encoded by SLCO1A2 and SLCO1B3. PMID 11076394, 11076396, 14579113. MetaNetX MNXR106071. Closed in the default model.
- glutathionyl-leukotriene C4 [cytosol] + HCO3- [cytosol] + tauroursodeoxycholate [extracellular] → glutathionyl-leukotriene C4 [extracellular] + HCO3- [extracellular] + tauroursodeoxycholate [cytosol]. MAR06080, encoded by SLCO1A2 and SLCO1B3. PMID 11076394, 11076396, 14579113. MetaNetX MNXR106075. Closed in the default model.
- HCO3- [cytosol] + S-glutathionyl-2-4-dinitrobenzene [cytosol] + tauroursodeoxycholate [extracellular] → HCO3- [extracellular] + S-glutathionyl-2-4-dinitrobenzene [extracellular] + tauroursodeoxycholate [cytosol]. MAR06081, encoded by SLCO1A2 and SLCO1B3. PMID 11076394, 11076396, 14579113. MetaNetX MNXR106076. Closed in the default model.
- HCO3- [cytosol] + S-glutathionyl-ethacrynic acid [cytosol] + tauroursodeoxycholate [extracellular] → HCO3- [extracellular] + S-glutathionyl-ethacrynic acid [extracellular] + tauroursodeoxycholate [cytosol]. MAR06082, encoded by SLCO1A2 and SLCO1B3. PMID 11076394, 11076396, 14579113. MetaNetX MNXR106077. Closed in the default model.
- glycoursodeoxycholate [extracellular] + HCO3- [cytosol] + S-glutathionyl-2-4-dinitrobenzene [cytosol] → glycoursodeoxycholate [cytosol] + HCO3- [extracellular] + S-glutathionyl-2-4-dinitrobenzene [extracellular]. MAR06084, encoded by SLCO1A2 and SLCO1B3. PMID 11076394, 11076396, 14579113. MetaNetX MNXR106079. Closed in the default model.
- glycoursodeoxycholate [extracellular] + HCO3- [cytosol] + S-glutathionyl-ethacrynic acid [cytosol] → glycoursodeoxycholate [cytosol] + HCO3- [extracellular] + S-glutathionyl-ethacrynic acid [extracellular]. MAR06085, encoded by SLCO1A2 and SLCO1B3. PMID 11076394, 11076396, 14579113. MetaNetX MNXR106080. Closed in the default model.
- glutathionyl-leukotriene C4 [cytosol] + HCO3- [cytosol] + sulfoglycolithocholate [extracellular] → glutathionyl-leukotriene C4 [extracellular] + HCO3- [extracellular] + sulfoglycolithocholate [cytosol]. MAR06086, encoded by SLCO1A2 and SLCO1B3. PMID 11076394, 11076396, 14579113. MetaNetX MNXR106081. Closed in the default model.
- HCO3- [cytosol] + S-glutathionyl-2-4-dinitrobenzene [cytosol] + sulfoglycolithocholate [extracellular] → HCO3- [extracellular] + S-glutathionyl-2-4-dinitrobenzene [extracellular] + sulfoglycolithocholate [cytosol]. MAR06087, encoded by SLCO1A2 and SLCO1B3. PMID 11076394, 11076396, 14579113. MetaNetX MNXR106082. Closed in the default model.
- HCO3- [cytosol] + S-glutathionyl-ethacrynic acid [cytosol] + sulfoglycolithocholate [extracellular] → HCO3- [extracellular] + S-glutathionyl-ethacrynic acid [extracellular] + sulfoglycolithocholate [cytosol]. MAR06088, encoded by SLCO1A2 and SLCO1B3. PMID 11076394, 11076396, 14579113. MetaNetX MNXR106083. Closed in the default model.
- HCO3- [cytosol] + S-glutathionyl-2-4-dinitrobenzene [cytosol] + sulfochenodeoxycholate [extracellular] → HCO3- [extracellular] + S-glutathionyl-2-4-dinitrobenzene [extracellular] + sulfochenodeoxycholate [cytosol]. MAR06093, encoded by SLCO1A2 and SLCO1B3. PMID 11076394, 11076396, 14579113. MetaNetX MNXR106088. Closed in the default model.
- ATP [cytosol] + H2O [cytosol] + sulfochenodeoxycholate [cytosol] → ADP [cytosol] + H+ [cytosol] + Pi [cytosol] + sulfochenodeoxycholate [extracellular]. Transport of Bile Acid, Sulfochenodeoxycholate, Active Transport, encoded by ABCC2 or ABCC3 or ABCG2 or ABCC4. PMID 19498215. Closed in the default model.
- 2 Na+ [extracellular] + sulfochenodeoxycholate [extracellular] → 2 Na+ [cytosol] + sulfochenodeoxycholate [cytosol]. MAR05439, encoded by SLC10A1 or SLC10A2. PMID 11076396, 11819755, 17404808, 6384004. MetaNetX MNXR105485. Closed in the default model.
- HCO3- [cytosol] + S-glutathionyl-ethacrynic acid [cytosol] + sulfochenodeoxycholate [extracellular] → HCO3- [extracellular] + S-glutathionyl-ethacrynic acid [extracellular] + sulfochenodeoxycholate [cytosol]. MAR06094, encoded by SLCO1A2 and SLCO1B3. PMID 11076394, 11076396, 14579113. MetaNetX MNXR106089. Closed in the default model.
- HCO3- [cytosol] + sulfochenodeoxycholate [extracellular] → HCO3- [extracellular] + sulfochenodeoxycholate [cytosol]. Chenodeoxycholic acid 3-sulfate transport via bicarbonate countertransport, encoded by SLCO1B3 or SLCO1B1. PMID 19131563. Closed in the default model.
- HCO3- [cytosol] + thyroxine [extracellular] → HCO3- [extracellular] + thyroxine [cytosol]. MAR06096, encoded by SLCO1A2 or SLCO4A1 or SLCO1B1 or SLCO1C1. MetaNetX MNXR104855. Closed in the default model.
- thyroxine [cytosol] ⇌ thyroxine [extracellular]. MAR06055, encoded by SLCO4A1 or SLCO1B1 or SLCO1C1 or SLC16A2 or SLCO3A1. PMID 12883891, 12856180, 11023036, 1554704, 18021224, 4553030, 793184, 8725559, 8781017, 12739169. MetaNetX MNXR104856.
- GSH [cytosol] + HCO3- [cytosol] + thyroxine [extracellular] → GSH [extracellular] + HCO3- [extracellular] + thyroxine [cytosol]. MAR06097, encoded by SLCO1A2 and SLCO1B3. PMID 11076394, 11076396, 14579113. MetaNetX MNXR106091. Closed in the default model.
- glutathionyl-leukotriene C4 [cytosol] + HCO3- [cytosol] + thyroxine [extracellular] → glutathionyl-leukotriene C4 [extracellular] + HCO3- [extracellular] + thyroxine [cytosol]. MAR06111, encoded by SLCO1A2 and SLCO1B3. PMID 14579113, 11076396. MetaNetX MNXR106103. Closed in the default model.
- HCO3- [cytosol] + S-glutathionyl-2-4-dinitrobenzene [cytosol] + thyroxine [extracellular] → HCO3- [extracellular] + S-glutathionyl-2-4-dinitrobenzene [extracellular] + thyroxine [cytosol]. MAR06112, encoded by SLCO1A2 and SLCO1B3. PMID 14579113, 11076396. MetaNetX MNXR106104. Closed in the default model.
- HCO3- [cytosol] + S-glutathionyl-ethacrynic acid [cytosol] + thyroxine [extracellular] → HCO3- [extracellular] + S-glutathionyl-ethacrynic acid [extracellular] + thyroxine [cytosol]. MAR06113, encoded by SLCO1A2 and SLCO1B3. PMID 14579113, 11076396. MetaNetX MNXR106105. Closed in the default model.
- HCO3- [cytosol] + triiodothyronine [extracellular] → HCO3- [extracellular] + triiodothyronine [cytosol]. MAR06098, encoded by SLCO1A2 or SLCO4A1 or SLCO1B3 or SLCO1B1 or SLCO1C1. MetaNetX MNXR104938. Closed in the default model.
- triiodothyronine [cytosol] ⇌ triiodothyronine [extracellular]. MAR06056, encoded by SLC16A2. PMID 12883891, 12856180, 11023036, 1554704, 18021224, 4553030, 793184, 8725559, 8781017, 12739169. MetaNetX MNXR104939.
- GSH [cytosol] + HCO3- [cytosol] + triiodothyronine [extracellular] → GSH [extracellular] + HCO3- [extracellular] + triiodothyronine [cytosol]. MAR06099, encoded by SLCO1A2 and SLCO1B3. PMID 11076394, 11076396, 14579113. MetaNetX MNXR106092. Closed in the default model.
- triiodothyronine [cytosol] → triiodothyronine [endoplasmic reticulum]. MAR06797, no gene assigned. Closed in the default model.
- glutathionyl-leukotriene C4 [cytosol] + HCO3- [cytosol] + triiodothyronine [extracellular] → glutathionyl-leukotriene C4 [extracellular] + HCO3- [extracellular] + triiodothyronine [cytosol]. MAR06114, encoded by SLCO1A2 and SLCO1B3. PMID 14579113, 11076396. MetaNetX MNXR106106. Closed in the default model.